blankName (saracardoso/Metabolic_Models): Inositol phosphate metabolism
Organism: Homo sapiens
87 reactions and 108 genes.

- 5-pp-inspP5 + H2O → H+ + myo-inositol-hexakisphosphate + Pi in the nucleus. MAR07654 (EC 2.7.4.21), encoded by IP6K2 or PPIP5K2 or IP6K3 or PPIP5K1 or IP6K1. KEGG R05779; MetaNetX MNXR103044. Closed in the default model.
- 1D-myo-inositol-1,3,4,6-tetrakisphosphate + ATP → 1D-myo-inositol-1,3,4,5,6-pentakisphosphate + ADP + H+ in the nucleus. MAR08800 (EC 2.7.1.151), encoded by IPMK. KEGG R03478; MetaNetX MNXR100888. Closed in the default model.
- 1D-myo-inositol-bisdiphosphate-tetrakisphosphate + 2 H2O → 1D-myo-inositol-1,3,4,5,6-pentakisphosphate + H+ + Pi + PPi in the nucleus. MAR08836 (EC 2.7.4.21), encoded by IP6K2 or PPIP5K2 or IP6K3 or PPIP5K1 or IP6K1. MetaNetX MNXR101556. Closed in the default model.
- H2O + PI pool → 1,2-diacylglycerol-LD-PI pool + H+ + inositol-1-phosphate in the cytosol. MAR00663 (EC 3.1.4.11), encoded by PLCB4 or PLCH1 or PLCD4 or PLCL1 or PLCG1 or PLCB2 or PLCE1 or PLCZ1 or PLCH2 or PLCB3 or PLCL2 or PLCD3 or PLCB1 or PLCD1 or PLCG2 or PLCXD2. PMID 11509606, 7356635. MetaNetX MNXR102851. Closed in the default model.
- inositol-1-phosphate → glucose-6-phosphate in the cytosol. MAR04308 (EC 5.5.1.4), encoded by ISYNA1. PMID 12941308. KEGG R00840; MetaNetX MNXR101571.
- glucose-6-phosphate → 1D-myo-inositol-3-phosphate in the cytosol. MAR06572 (EC 5.5.1.4), encoded by ISYNA1. KEGG R07324; MetaNetX MNXR101575. Closed in the default model.
- 1D-myo-inositol-3-phosphate + H2O → inositol + Pi in the cytosol. MAR06571 (EC 3.1.3.25), encoded by BPNT2 or IMPA1 or IMPA2. KEGG R01187; MetaNetX MNXR101574.
- inositol + O2 → glucuronate + H+ + H2O in the cytosol. MAR06539 (EC 1.13.99.1), encoded by MIOX. PMID 15504367, 2226462, 6822903. Rhea 23697, 23696; KEGG R01184; MetaNetX MNXR100839. Closed in the default model.
- H2O + inositol-1-phosphate → inositol + Pi in the cytosol. MAR06540 (EC 3.1.3.25), encoded by BPNT2 or IMPA1 or IMPA2. PMID 1319157, 2829849, 2906139, 2999094. KEGG R01185; MetaNetX MNXR101570. Closed in the default model.
- ATP + PI pool → 1-phosphatidyl-1D-myo-inositol-3-phosphate + ADP + H+ in the cytosol. MAR06542 (EC 2.7.1.137), encoded by PIK3C3. KEGG R03362.
- 1-phosphatidyl-1D-myo-inositol-3-phosphate + H2O → PI pool + Pi in the cytosol. MAR06543 (EC 3.1.3.64), encoded by MTMR12 or MTM1. PMID 7556092. KEGG R03363; MetaNetX MNXR102704.
- ATP + PI pool → 1-phosphatidyl-1D-myo-inositol-4-phosphate + ADP + H+ in the cytosol. MAR06546 (EC 2.7.1.67), encoded by PI4K2B or PI4KB or PI4K2A or PI4KA. PMID 7556092. KEGG R03361; MetaNetX MNXR102763, MNXR102843.
- 1-phosphatidyl-1D-myo-inositol-4-phosphate + H2O → PI pool + Pi in the cytosol. MAR06547 (EC 3.1.3.-), encoded by MTMR7 or PHPT1 or MTMR1 or MTMR2 or MTMR8 or TNS2 or NT5DC3 or FIG4 or PLPPR5 or NT5C or SGPP1 or CTDSPL2 or PTPRQ or MTMR6 or DUSP11 or PTPDC1 or PLPP7 or SGPP2 or MTMR14 or INPPL1 or PMPCA or INPP5F or NT5M or PLPP6 or SACM1L or MDP1. PMID 7556092. KEGG R03361; MetaNetX MNXR102763, MNXR102843. Closed in the default model.
- ATP + PI pool → 1-phosphatidyl-1D-myo-inositol-5-phosphate + ADP + H+ in the cytosol. MAR06579 (EC 2.7.1.68), encoded by PIP5K1B or PIP5K1A or PIP5KL1 or PIP5K1C. PMID 9211928, 10231032, 11493657, 10358929.
- 1-phosphatidyl-1D-myo-inositol-5-phosphate + ATP → ADP + H+ + phosphatidylinositol-4,5-bisphosphate in the cytosol. MAR06554 (EC 2.7.1.149), encoded by PIP4K2A or PIP4K2C or PIP4K2B. PMID 9356448, 7567999, 11756679, 9295334, 7567999, 11756679, 9356448, 7556092. KEGG R05803; MetaNetX MNXR102819. Closed in the default model.
- H2O + phosphatidylinositol-4,5-bisphosphate → 1-phosphatidyl-1D-myo-inositol-4-phosphate + Pi in the cytosol. MAR06552 (EC 3.1.3.36), encoded by SYNJ2 or OCRL or INPP5E or SYNJ1 or INPP5B. KEGG R04404; MetaNetX MNXR102726. Closed in the default model.
- 1-phosphatidyl-1D-myo-inositol-4-phosphate + ATP → 1-phosphatidyl-1D-myo-inositol-3,4-bisphosphate + ADP + H+ in the cytosol. MAR06548 (EC 2.7.1.154), encoded by (PIK3C2A and PIK3C2B) or PIK3C2G or PIK3R5. KEGG R05795; MetaNetX MNXR102762.
- 1-phosphatidyl-1D-myo-inositol-3,4-bisphosphate + H2O → 1-phosphatidyl-1D-myo-inositol-3-phosphate + Pi in the cytosol. MAR06549 (EC 3.1.3.66), encoded by INPP4A or INPP4B. KEGG R07299; MetaNetX MNXR102682. Closed in the default model.
- 1-phosphatidyl-1D-myo-inositol-3-phosphate + ATP → 1-phosphatidyl-myo-inositol-3,5-bisphosphate + ADP + H+ in the cytosol. MAR06544 (EC 2.7.1.150), encoded by PIKFYVE. PMID 9211928, 10231032, 11493657, 10358929. KEGG R05802; MetaNetX MNXR102711. Closed in the default model.
- 1-phosphatidyl-myo-inositol-3,5-bisphosphate + H2O → 1-phosphatidyl-1D-myo-inositol-3-phosphate + Pi in the cytosol. MAR06545 (EC 3.1.3.-), encoded by MTMR7 or PHPT1 or MTMR1 or MTMR2 or MTMR8 or TNS2 or NT5DC3 or FIG4 or PLPPR5 or NT5C or SGPP1 or CTDSPL2 or PTPRQ or MTMR6 or DUSP11 or PTPDC1 or PLPP7 or SGPP2 or MTMR14 or INPPL1 or PMPCA or INPP5F or ASB12 or NT5M or PLPP6 or SACM1L or MDP1. Closed in the default model.
- 1-phosphatidyl-1D-myo-inositol-3-phosphate + ATP → 1-phosphatidyl-1D-myo-inositol-3,4-bisphosphate + ADP + H+ in the cytosol. MAR08813 (EC 2.7.1.68), encoded by PIP5K1B or PIP5K1A or PIP5KL1 or PIP5K1C. MetaNetX MNXR102706. Closed in the default model.
- 1-phosphatidyl-1D-myo-inositol-3,4-bisphosphate + H2O → 1-phosphatidyl-1D-myo-inositol-4-phosphate + Pi in the cytosol. MAR06550 (EC 3.1.3.67), encoded by TPTE2 or PTEN. KEGG R06875.
- 1-phosphatidyl-1D-myo-inositol-4-phosphate + ATP → ADP + H+ + phosphatidylinositol-4,5-bisphosphate in the cytosol. MAR06551 (EC 2.7.1.68), encoded by PIP5K1B or PIP5K1A or PIP5KL1 or PIP5K1C. KEGG R03469; MetaNetX MNXR102789. Closed in the default model.
- H2O + phosphatidylinositol-4,5-bisphosphate → 1-phosphatidyl-1D-myo-inositol-5-phosphate + Pi in the cytosol. MAR06553 (EC 3.1.3.78), encoded by PIP4P2 or PIP4P1. KEGG R08981. Closed in the default model.
- 1-phosphatidyl-1D-myo-inositol-5-phosphate + H2O → PI pool + Pi in the cytosol. MAR06583 (EC 3.1.3.67), encoded by TPTE2 or PTEN. PMID 7556092, 9367831.
- 1-phosphatidyl-1D-myo-inositol-5-phosphate + ATP → 1-phosphatidyl-myo-inositol-3,5-bisphosphate + ADP + H+ in the cytosol. MAR06587 (EC 2.7.1.137), encoded by PIK3C3. PMID 9211928, 9043658, 11493657, 10358929. Closed in the default model.
- 1-phosphatidyl-1D-myo-inositol-5-phosphate + ATP → ADP + H+ + phosphatidylinositol-3,5-bisphosphate in the cytosol. MAR08824 (EC 2.7.1.137), encoded by PIK3C3. MetaNetX MNXR102816. Closed in the default model.
- H2O + phosphatidylinositol-3,5-bisphosphate → 1-phosphatidyl-1D-myo-inositol-5-phosphate + Pi in the cytosol. MAR06591 (EC 3.1.3.-), encoded by MTMR7 or PHPT1 or MTMR1 or MTMR2 or MTMR8 or TNS2 or NT5DC3 or FIG4 or PLPPR5 or NT5C or SGPP1 or CTDSPL2 or PTPRQ or MTMR6 or DUSP11 or PTPDC1 or PLPP7 or SGPP2 or MTMR14 or INPPL1 or PMPCA or INPP5F or NT5M or PLPP6 or SACM1L or MDP1. PMID 7556092. MetaNetX MNXR102702. Closed in the default model.
- ATP + phosphatidylinositol-3,5-bisphosphate → ADP + H+ + phosphatidylinositol-3,4,5-trisphosphate in the cytosol. MAR06595 (EC 2.7.1.68), encoded by PIP5K1B or PIP5K1A or PIP5KL1 or PIP5K1C. PMID 9211928, 10231032, 11493657, 10358929.
- H2O + phosphatidylinositol-3,4,5-trisphosphate → phosphatidylinositol-4,5-bisphosphate + Pi in the cytosol. MAR06556 (EC 3.1.3.67), encoded by TPTE2 or PTEN. KEGG R04513; MetaNetX MNXR102677.
- ATP + phosphatidylinositol-4,5-bisphosphate → ADP + H+ + phosphatidylinositol-3,4,5-trisphosphate in the cytosol. MAR06555 (EC 2.7.1.153), encoded by (PIK3CA and PIK3R1) or PIK3CB or PIK3R2 or PIK3CG or PIK3R3 or HCST or PIK3R5 or PIK3CD or PIK3R6. KEGG R04545; MetaNetX MNXR102715.
- H2O + phosphatidylinositol-3,4,5-trisphosphate → 1-phosphatidyl-1D-myo-inositol-3,4-bisphosphate + Pi in the cytosol. MAR06557 (EC 3.1.3.-), encoded by MTMR7 or PHPT1 or MTMR1 or MTMR2 or MTMR8 or TNS2 or NT5DC3 or FIG4 or PLPPR5 or NT5C or SGPP1 or CTDSPL2 or PTPRQ or MTMR6 or DUSP11 or PTPDC1 or PLPP7 or SGPP2 or MTMR14 or INPPL1 or PMPCA or INPP5F or ASB12 or NT5M or PLPP6 or SACM1L or MDP1. PMID 7556092. KEGG R09827. Closed in the default model.
- 1-phosphatidyl-1D-myo-inositol-3,4-bisphosphate + ATP → ADP + H+ + phosphatidylinositol-3,4,5-trisphosphate in the cytosol. MAR06592 (EC 2.7.1.68), encoded by PIP5K1B or PIP5K1A or PIP5KL1 or PIP5K1C. PMID 9211928, 10231032, 11493657, 10358929. Closed in the default model.
- H2O + phosphatidylinositol-3,4,5-trisphosphate → phosphatidylinositol-3,5-bisphosphate + Pi in the cytosol. MAR06558 (EC 3.1.3.67), encoded by TPTE2 or PTEN. PMID 7556092.
- H2O + phosphatidylinositol-4,5-bisphosphate → 1,2-diacylglycerol-LD-PI pool + D-myo-inositol-1,4,5-trisphosphate + H+ in the cytosol. MAR06559 (EC 3.1.4.11), encoded by PLCB4 or PLCH1 or PLCD4 or PLCL1 or PLCG1 or PLCB2 or PLCE1 or PLCZ1 or PLCH2 or PLCB3 or PLCL2 or PLCD3 or PLCB1 or PLCD1 or PLCG2 or PLCXD2. KEGG R03435; MetaNetX MNXR108168.
- D-myo-inositol-1,4,5-trisphosphate + H2O → 1D-myo-inositol-1,4-bisphosphate + Pi in the cytosol. MAR06560 (EC 3.1.3.56), encoded by INPP5A or INPP5K or INPP5J. KEGG R03394; MetaNetX MNXR108142. Closed in the default model.
- 1D-myo-inositol-1,4-bisphosphate + H2O → 1D-myo-inositol-4-phosphate + Pi in the cytosol. MAR06561 (EC 3.1.3.57), encoded by INPP1. KEGG R03393; MetaNetX MNXR108141.
- 1D-myo-inositol-4-phosphate + H2O → inositol + Pi in the cytosol. MAR06562 (EC 3.1.3.25), encoded by BPNT2 or IMPA1 or IMPA2. KEGG R01186; MetaNetX MNXR101579.
- 1D-myo-inositol-1,4-bisphosphate + H2O → inositol-1-phosphate + Pi in the cytosol. MAR08806, no gene assigned. MetaNetX MNXR101567. Closed in the default model.
- ATP + D-myo-inositol-1,4,5-trisphosphate → 1D-myo-inositol-1,3,4,5-tetrakisphosphate + ADP + H+ in the cytosol. MAR06563 (EC 2.7.1.127), encoded by ITPKC or ITPKA or ITPKB. KEGG R03433; MetaNetX MNXR108166.
- 1D-myo-inositol-1,3,4,5-tetrakisphosphate + H2O → D-myo-inositol-1,4,5-trisphosphate + Pi in the cytosol. MAR06564 (EC 3.1.3.62), encoded by MINPP1. KEGG R03434; MetaNetX MNXR108167. Closed in the default model.
- ATP + D-myo-inositol-1,4,5-trisphosphate → 1D-myo-inositol-1,4,5,6-tetrakisphosphate + ADP + H+ in the cytosol. MAR06573 (EC 2.7.1.151), encoded by IPMK. KEGG R05800; MetaNetX MNXR109847. Closed in the default model.
- 1D-myo-inositol-1,4,5,6-tetrakisphosphate + ATP → 1D-myo-inositol-1,3,4,5,6-pentakisphosphate + ADP + H+ in the cytosol. MAR06574 (EC 2.7.1.151), encoded by IPMK. KEGG R05801; MetaNetX MNXR109848. Closed in the default model.
- 1D-myo-inositol-1,3,4,5,6-pentakisphosphate + ATP → ADP + H+ + myo-inositol-hexakisphosphate in the cytosol. MAR06576 (EC 2.7.1.158), encoded by IPPK. KEGG R05202; MetaNetX MNXR109392.
- ATP + myo-inositol-hexakisphosphate → 5-pp-inspP5 + ADP in the cytosol. MAR07652 (EC 2.7.4.21), encoded by IP6K2 or PPIP5K2 or IP6K3 or PPIP5K1 or IP6K1. KEGG R09087; MetaNetX MNXR101584.
- 5-pp-inspP5 + H2O → H+ + myo-inositol-hexakisphosphate + Pi in the cytosol. MAR07655 (EC 3.6.1.52), encoded by NUDT10 or NUDT4 or NUDT11 or NUDT3. KEGG R05779; MetaNetX MNXR103044. Closed in the default model.
- 5-pp-inspP5 + ATP → 1D-myo-inositol-bisdiphosphate-tetrakisphosphate + ADP in the cytosol. MAR07656 (EC 2.7.4.24), encoded by PPIP5K2 or PPIP5K1. KEGG R08964; MetaNetX MNXR112453.
- 1D-myo-inositol-bisdiphosphate-tetrakisphosphate + 2 H2O → 1D-myo-inositol-1,3,4,5,6-pentakisphosphate + H+ + Pi + PPi in the cytosol. MAR08835 (EC 2.7.4.21), encoded by IP6K2 or PPIP5K2 or IP6K3 or PPIP5K1 or IP6K1. MetaNetX MNXR101556.
- 1D-myo-inositol-1,3,4,5,6-pentakisphosphate + H2O → 1D-myo-inositol-1,4,5,6-tetrakisphosphate + Pi in the cytosol. MAR10067, encoded by IPMK.
- 1D-myo-inositol-1,4,5,6-tetrakisphosphate + H2O → D-myo-inositol-1,4,5-trisphosphate + Pi in the cytosol. MAR10068, no gene assigned.
- 1D-myo-inositol-1,3,4,5-tetrakisphosphate + H2O → 1D-myo-inositol-1,3,4-trisphosphate + Pi in the cytosol. MAR06565 (EC 3.1.3.56, 3.1.3.86), encoded by INPP5A or INPP5K or INPP5D or INPP5J. KEGG R03430; MetaNetX MNXR108164.
- 1D-myo-inositol-1,3,4-trisphosphate + ATP → 1D-myo-inositol-1,3,4,5-tetrakisphosphate + ADP + H+ in the cytosol. MAR06566 (EC 2.7.1.159), encoded by ITPK1. KEGG R03428; MetaNetX MNXR108162.
- 1D-myo-inositol-1,3,4-trisphosphate + ATP → 1D-myo-inositol-1,3,4,6-tetrakisphosphate + ADP + H+ in the cytosol. MAR06567 (EC 2.7.1.159), encoded by ITPK1. KEGG R03429; MetaNetX MNXR108163.
- 1D-myo-inositol-1,3,4,6-tetrakisphosphate + ATP → 1D-myo-inositol-1,3,4,5,6-pentakisphosphate + ADP + H+ in the cytosol. MAR06568 (EC 2.7.1.140), encoded by IPMK. KEGG R03478; MetaNetX MNXR108200.
- 1D-myo-inositol-1,3,4-trisphosphate + H2O → 1D-myo-inositol-3,4-bisphosphate + Pi in the cytosol. MAR06569 (EC 3.1.3.57), encoded by INPP1. KEGG R03427; MetaNetX MNXR108161.
- 1D-myo-inositol-3,4-bisphosphate + H2O → 1D-myo-inositol-3-phosphate + Pi in the cytosol. MAR06570 (EC 3.1.3.66), encoded by INPP4A or INPP4B. KEGG R04372; MetaNetX MNXR108849.
- 1D-myo-inositol-1,3,4-trisphosphate + H2O → inositol-1,3-bisphosphate + Pi in the cytosol. MAR08801, no gene assigned. MetaNetX MNXR101560.
- H2O + inositol-1,3-bisphosphate → inositol-1-phosphate + Pi in the cytosol. MAR08802, encoded by MTM1. KEGG R03330; MetaNetX MNXR101563.
- 1-phosphatidyl-1D-myo-inositol-4-phosphate + H2O → 1,2-diacylglycerol-LD-PI pool + 1D-myo-inositol-1,4-bisphosphate + H+ in the cytosol. MAR08822 (EC 3.1.4.11), encoded by PLCB4 or PLCH1 or PLCD4 or PLCL1 or PLCG1 or PLCB2 or PLCE1 or PLCZ1 or PLCH2 or PLCB3 or PLCL2 or PLCD3 or PLCB1 or PLCD1 or PLCG2 or PLCXD2. MetaNetX MNXR102790.
- 1-phosphatidyl-1D-myo-inositol-3-phosphate + ATP → ADP + H+ + phosphatidylinositol-3,5-bisphosphate in the cytosol. MAR08815 (EC 2.7.1.68), encoded by PIP5K1B or PIP5K1A or PIP5KL1 or PIP5K1C. MetaNetX MNXR102709. Closed in the default model.
- ATP + PI pool → 1-phosphatidyl-1D-myo-inositol-5-phosphate + ADP + H+ in the Golgi apparatus. MAR06580 (EC 2.7.1.68), encoded by PIP5K1B or PIP5K1A or PIP5KL1 or PIP5K1C. PMID 9211928, 10231032, 11493657, 10358929. MetaNetX MNXR102845.
- 1-phosphatidyl-1D-myo-inositol-5-phosphate + H2O → PI pool + Pi in the Golgi apparatus. MAR06584 (EC 3.1.3.67), encoded by TPTE2 or PTEN. PMID 7556092, 9367831.
- ATP + PI pool → 1-phosphatidyl-1D-myo-inositol-5-phosphate + ADP + H+ in the endoplasmic reticulum. MAR06581 (EC 2.7.1.68), encoded by PIP5K1B or PIP5K1A or PIP5KL1 or PIP5K1C. PMID 9211928, 10231032, 11493657, 10358929. MetaNetX MNXR102845.
- 1-phosphatidyl-1D-myo-inositol-5-phosphate + H2O → PI pool + Pi in the endoplasmic reticulum. MAR06585 (EC 3.1.3.67), encoded by TPTE2 or PTEN. PMID 7556092, 9367831. MetaNetX MNXR103512.
- 1D-myo-inositol-1,3,4,5-tetrakisphosphate + ATP → 1D-myo-inositol-1,3,4,5,6-pentakisphosphate + ADP + H+ in the nucleus. MAR08799 (EC 2.7.1.151), encoded by IPMK. MetaNetX MNXR101558. Closed in the default model.
- 1D-myo-inositol-1,4,5,6-tetrakisphosphate + ATP → 1D-myo-inositol-1,3,4,5,6-pentakisphosphate + ADP + H+ in the nucleus. MAR08803 (EC 2.7.1.151), encoded by IPMK. KEGG R05801; MetaNetX MNXR95817. Closed in the default model.
- ATP + D-myo-inositol-1,4,5-trisphosphate → 1D-myo-inositol-1,4,5,6-tetrakisphosphate + ADP + H+ in the nucleus. MAR08804 (EC 2.7.1.151), encoded by IPMK. KEGG R05800; MetaNetX MNXR95818. Closed in the default model.
- ATP + D-myo-inositol-1,4,5-trisphosphate → 1D-myo-inositol-1,3,4,5-tetrakisphosphate + ADP + H+ in the nucleus. MAR08805 (EC 2.7.1.151), encoded by IPMK. KEGG R03433; MetaNetX MNXR101564. Closed in the default model.
- H2O + phosphatidylinositol-3,4,5-trisphosphate → phosphatidylinositol-4,5-bisphosphate + Pi in the nucleus. MAR08807 (EC 3.1.3.67), encoded by PTEN. KEGG R04513; MetaNetX MNXR102661.
- ATP + phosphatidylinositol-4,5-bisphosphate → ADP + H+ + phosphatidylinositol-3,4,5-trisphosphate in the nucleus. MAR08816, encoded by PIK3CB or PIK3CG or PIK3CA or PIK3CD. KEGG R04545; MetaNetX MNXR102714.
- H2O + phosphatidylinositol-3,4,5-trisphosphate → 1-phosphatidyl-1D-myo-inositol-3,4-bisphosphate + Pi in the nucleus. MAR08808, encoded by INPPL1 or INPP5D. KEGG R09827; MetaNetX MNXR102678. Closed in the default model.
- 1-phosphatidyl-1D-myo-inositol-3,4-bisphosphate + H2O → 1-phosphatidyl-1D-myo-inositol-4-phosphate + Pi in the nucleus. MAR08809, encoded by MTM1. KEGG R06875; MetaNetX MNXR102681.
- 1-phosphatidyl-1D-myo-inositol-4-phosphate + ATP → 1-phosphatidyl-1D-myo-inositol-3,4-bisphosphate + ADP + H+ in the nucleus. MAR08819, encoded by (PIK3C2A and PIK3C2B) or PIK3C2G. KEGG R05795; MetaNetX MNXR102746.
- 1-phosphatidyl-1D-myo-inositol-3,4-bisphosphate + H2O → 1-phosphatidyl-1D-myo-inositol-3-phosphate + Pi in the nucleus. MAR08810, encoded by INPP4A or INPP4B. KEGG R07299; MetaNetX MNXR102683. Closed in the default model.
- 1-phosphatidyl-1D-myo-inositol-3-phosphate + H2O → PI pool + Pi in the nucleus. MAR08812, encoded by MTM1. KEGG R03363; MetaNetX MNXR102704.
- ATP + PI pool → 1-phosphatidyl-1D-myo-inositol-3-phosphate + ADP + H+ in the nucleus. MAR08829, encoded by PIK3C3. KEGG R03362; MetaNetX MNXR102823.
- 1-phosphatidyl-1D-myo-inositol-3-phosphate + ATP → 1-phosphatidyl-1D-myo-inositol-3,4-bisphosphate + ADP + H+ in the nucleus. MAR08814, encoded by PIP5K1B or PIP5K1A or PIP5KL1 or PIP5K1C. MetaNetX MNXR102706. Closed in the default model.
- 1-phosphatidyl-1D-myo-inositol-3,4-bisphosphate + ATP → ADP + H+ + phosphatidylinositol-3,4,5-trisphosphate in the nucleus. MAR08811, encoded by PIP5K1B or PIP5K1A or PIP5KL1 or PIP5K1C. MetaNetX MNXR102684. Closed in the default model.
- ATP + PI pool → 1-phosphatidyl-1D-myo-inositol-4-phosphate + ADP + H+ in the nucleus. MAR08830, encoded by PI4K2B or PI4KB or PI4K2A or PI4KA. KEGG R03361; MetaNetX MNXR102825. Closed in the default model.
- 1-phosphatidyl-1D-myo-inositol-4-phosphate + H2O → PI pool + Pi in the nucleus. MAR08820, no gene assigned. KEGG R03361; MetaNetX MNXR102763. Closed in the default model.
- ATP + PI pool → 1-phosphatidyl-1D-myo-inositol-5-phosphate + ADP + H+ in the nucleus. MAR08831, encoded by PIP5K1B or PIP5K1A or PIP5KL1 or PIP5K1C. MetaNetX MNXR102844.
- 1-phosphatidyl-1D-myo-inositol-5-phosphate + ATP → ADP + H+ + phosphatidylinositol-4,5-bisphosphate in the nucleus. MAR08826, encoded by PIP4K2A or PIP4K2C or PIP4K2B. KEGG R05803; MetaNetX MNXR102818. Closed in the default model.
- H2O + phosphatidylinositol-4,5-bisphosphate → 1-phosphatidyl-1D-myo-inositol-4-phosphate + Pi in the nucleus. MAR08817, encoded by SYNJ2 or OCRL or INPP5E or SYNJ1 or INPP5B. KEGG R04404; MetaNetX MNXR102718. Closed in the default model.
- 1-phosphatidyl-1D-myo-inositol-4-phosphate + ATP → ADP + H+ + phosphatidylinositol-4,5-bisphosphate in the nucleus. MAR08821, encoded by PIP5K1B or PIP5K1A or PIP5KL1 or PIP5K1C. KEGG R03469; MetaNetX MNXR102765. Closed in the default model.
- H2O + phosphatidylinositol-4,5-bisphosphate → D-myo-inositol-1,4,5-trisphosphate + H+ + 1,2-diacylglycerol-LD-PI pool in the nucleus. MAR08818 (EC 3.1.4.11), encoded by PLCB4 or PLCD4 or PLCG1 or PLCB2 or PLCE1 or PLCZ1 or PLCB3 or PLCD3 or PLCB1 or PLCD1 or PLCG2. KEGG R03435; MetaNetX MNXR102727. Closed in the default model.
- 1-phosphatidyl-1D-myo-inositol-4-phosphate + H2O → 1D-myo-inositol-1,4-bisphosphate + H+ + 1,2-diacylglycerol-LD-PI pool in the nucleus. MAR08823 (EC 3.1.4.11), encoded by PLCB1. MetaNetX MNXR102790. Closed in the default model.
- H2O + PI pool → H+ + inositol-1-phosphate + 1,2-diacylglycerol-LD-PI pool in the nucleus. MAR08833 (EC 3.1.4.11), encoded by PLCB1. MetaNetX MNXR102851. Closed in the default model.

Genes: PLCB4, PLCH1, PLCD4, PLCL1, PLCG1, PLCB2, PLCE1, PLCZ1, PLCH2, PLCB3, PLCL2, PLCD3, PLCB1, PLCD1, PLCG2, PLCXD2, ISYNA1, MIOX, BPNT2, IMPA1, IMPA2, PIK3C3, MTMR12, MTM1, PIKFYVE, MTMR7, PHPT1, MTMR1, MTMR2, MTMR8, TNS2, NT5DC3, FIG4, PLPPR5, NT5C, SGPP1, CTDSPL2, PTPRQ, MTMR6, DUSP11, PTPDC1, PLPP7, SGPP2, MTMR14, INPPL1, PMPCA, INPP5F, ASB12, NT5M, PLPP6, SACM1L, MDP1, PI4K2B, PI4KB, PI4K2A, PI4KA, PIK3C2A, PIK3C2B, PIK3C2G, PIK3R5, INPP4A, INPP4B, TPTE2, PTEN, PIP5K1B, PIP5K1A, PIP5KL1, PIP5K1C, SYNJ2, OCRL, INPP5E, SYNJ1, INPP5B, PIP4P2, PIP4P1, PIP4K2A, PIP4K2C, PIP4K2B, PIK3CA, PIK3R1, PIK3CB, PIK3R2, PIK3CG, PIK3R3, HCST, PIK3CD, PIK3R6, INPP5A, INPP5K, INPP5J, INPP1, ITPKC, ITPKA, ITPKB, MINPP1, INPP5D, ITPK1, IPMK, IPPK, IP6K2, PPIP5K2, IP6K3, PPIP5K1, IP6K1, NUDT10, NUDT4, NUDT11, NUDT3